One subsystem of AGORA2 Enterococcus faecium E1620, a genome-scale metabolic model of Enterococcus faecium E1620, version 2.01: 5 reactions and 5 genes.

reaction | equation | compartment | EC | gene rule | PMID
Malate Dehydrogenase | L-malate + Nicotinamide adenine dinucleotide <-> proton + Nicotinamide adenine dinucleotide - reduced + Oxaloacetate | cytosol | 1.1.1.299, 1.1.1.37 | 1138904.3.1518_38.peg or 1138904.3.2242_38.peg | -
phosphoenolpyruvate carboxykinase | ATP + Oxaloacetate <-> ADP + Carbon dioxide + Phosphoenolpyruvate | cytosol | 4.1.1.49 | OIK_RS08405 | -
malic enzyme (NAD) | L-malate + Nicotinamide adenine dinucleotide -> Carbon dioxide + Nicotinamide adenine dinucleotide - reduced + Pyruvate | cytosol | 1.1.1.38 | OIK_RS07520 | -
fumarate reductase | Fumarate + Ubiquinol-8 -> Ubiquinone-8 + Succinate | cytosol | 1.3.99.1 | - | -
succinate dehydrogenase | Flavin adenine dinucleotide oxidized + Succinate <-> Flavin adenine dinucleotide reduced + Fumarate | cytosol | 1.3.5.2 | OIK_RS07680 | -

Genes: 1138904.3.1518_38.peg, 1138904.3.2242_38.peg, OIK_RS07520, OIK_RS08405, OIK_RS07680

Subsystem: Citric acid cycle